Path2Models BMID000000141340: Riboflavin metabolism
Organism: Corynebacterium glutamicum (strain R)
12 reactions and 11 genes.
The model assigns no subsystems; reactions are grouped by the KEGG pathway of their KEGG reaction, so a group may be only a fragment of its pathway. Arrows are two-way because the pipeline did not curate directions.

- H(+) + ATP + flavin mononucleotide <=> diphosphate(3-) + FAD in the intracellular. ATP:FMN adenylyltransferase (EC 2.7.7.2), encoded by cgR_1807 or MetaCyc_GJBE_1887_MONOMER. KEGG R00161.
- 3 H2O + GTP <=> 2 H(+) + diphosphate(3-) + formate + 2,5-diamino-4-hydroxy-6-(5-phosphonatoribosylamino)pyrimidine(3-) in the intracellular. GTP 7,8-8,9-dihydrolase (diphosphate-forming) (EC 3.5.4.25), encoded by cgR_1643 or MetaCyc_GJBE_1717_MONOMER. KEGG R00425.
- H(+) + H2O + 2,5-diamino-4-hydroxy-6-(5-phosphonatoribosylamino)pyrimidine(3-) <=> NH4(+) + 5-amino-6-(5-phospho-D-ribosylamino)uracil in the intracellular. 2,5-Diamino-6-hydroxy-4-(5-phosphoribosylamino)-pyrimidine 2-aminohydrolase (EC 3.5.4.26), encoded by cgR_1645 or MetaCyc_GJBE_1719_MONOMER. KEGG R03459.
- H(+) + 5-amino-6-(5-phospho-D-ribosylamino)uracil + NADPH <=> 5-amino-6-(5-phospho-D-ribitylamino)uracil + NADP(+) in the intracellular. 5-amino-6-(5-phosphoribitylamino)uracil:NADP+ 1'-oxidoreductase (EC 1.1.1.193), encoded by cgR_1645 or MetaCyc_GJBE_1719_MONOMER. KEGG R03458.
- 5-amino-6-(D-ribitylamino)uracil + phosphate <=> 5-amino-6-(5-phospho-D-ribitylamino)uracil + H2O in the intracellular. R07280 (EC 3.1.3.-), no gene assigned. KEGG R07280.
- 2 H(+) + flavin mononucleotide + NADPH <=> FMNH2 + NADP(+) in the intracellular. FMNH2:NADP+ oxidoreductase (EC 1.5.1.-, 1.5.1.29, 1.5.1.38, 1.5.1.39), encoded by cgR_1691. KEGG R05706.
- 2 H(+) + NADH(2-) + flavin mononucleotide <=> FMNH2 + NAD(+) in the intracellular. FMNH2:NAD+ oxidoreductase (EC 1.5.1.-, 1.5.1.29, 1.5.1.39, 1.5.1.41, 1.5.1.42), encoded by cgR_1691. KEGG R05705.
- H(+) + 1-deoxy-L-glycero-tetrulose 4-phosphate + formate <=> D-ribulose 5-phosphate(2-) in the intracellular. D-ribulose 5-phosphate formate-lyase (L-3,4-dihydroxybutan-2-one 4-phosphate-forming) (EC 4.1.99.12), encoded by cgR_1643 or MetaCyc_GJBE_1717_MONOMER. KEGG R07281.
- H(+) + flavin mononucleotide + ADP <=> riboflavin + ATP in the intracellular. ATP:riboflavin 5'-phosphotransferase (EC 2.7.1.26), encoded by cgR_1807 or MetaCyc_GJBE_1887_MONOMER. KEGG R00549.
- H(+) + riboflavin + 5-amino-6-(D-ribitylamino)uracil <=> H(+) + 2 6,7-dimethyl-8-(1-D-ribityl)lumazine in the intracellular. 6,7-Dimethyl-8-(1-D-ribityl)lumazine:6,7-dimethyl-8-(1-D-ribityl)lumazine 2,3-butanediyltransferase (EC 2.5.1.9), encoded by cgR_1644 or MetaCyc_GJBE_1718_MONOMER. KEGG R00066.
- H(+) + 6,7-dimethyl-8-(1-D-ribityl)lumazine + 2 H2O + phosphate <=> H(+) + 1-deoxy-L-glycero-tetrulose 4-phosphate + 5-amino-6-(D-ribitylamino)uracil in the intracellular. 5-amino-6-(D-ribitylamino)uracil butanedionetransferase (EC 2.5.1.78, 2.5.1.9), encoded by cgR_1642 or MetaCyc_GJBE_1716_MONOMER. KEGG R04457.
- H(+) + CDP + flavin mononucleotide <=> riboflavin + CTP(3-) in the intracellular. CTP:riboflavin 5'-phosphotransferase (EC 2.7.1.161), encoded by cgR_1807. KEGG R08574.